Cardiolipin Biosynthesis CL(18:2(9Z,12Z)/18:2(9Z,12Z)/22:5(7Z,10Z,13Z,16Z,19Z)/14:0) (SMP0657661)

Organism: Rattus norvegicus
Category: Metabolite Pathway / Metabolic
Propagated by homology from SMP02

Summary
Cardiolipin (CL) is an important component of the inner mitochondrial membrane where it constitutes about 20% of the total lipid composition. It is essential for the optimal function of numerous enzymes that are involved in mitochondrial energy metabolism (Wikipedia). Cardiolipin biosynthesis occurs mainly in the mitochondria, but there also exists an alternative synthesis route for CDP-diacylglycerol that takes place in the endoplasmic reticulum. This second route may supplement this pathway. All membrane-localized enzymes are coloured dark green in the image. First, dihydroxyacetone phosphate (or glycerone phosphate) from glycolysis is used by the cytosolic enzyme glycerol-3-phosphate dehydrogenase [NAD(+)] to synthesize sn-glycerol 3-phosphate. Second, the mitochondrial outer membrane enzyme glycerol-3-phosphate acyltransferase esterifies an acyl-group to the sn-1 position of sn-glycerol 3-phosphate to form 1-acyl-sn-glycerol 3-phosphate (lysophosphatidic acid or LPA). Third, the enzyme 1-acyl-sn-glycerol-3-phosphate acyltransferase converts LPA into phosphatidic acid (PA or 1,2-diacyl-sn-glycerol 3-phosphate) by esterifying an acyl-group to the sn-2 position of the glycerol backbone. PA is then transferred to the inner mitochondrial membrane to continue cardiolipin synthesis. Fourth, magnesium-dependent phosphatidate cytidylyltransferase catalyzes the conversion of PA into CDP-diacylglycerol. Fifth, CDP-diacylglycerol--glycerol-3-phosphate 3-phosphatidyltransferase synthesizes phosphatidylglycerophosphate (PGP). Sixth, phosphatidylglycerophosphatase and protein-tyrosine phosphatase dephosphorylates PGP to form phosphatidylglycerol (PG). Last, cardiolipin synthase catalyzes the synthesis of cardiolipin by transferring a phosphatidyl group from a second CDP-diacylglycerol to PG. It requires a divalent metal cation cofactor.

References
PMID 15057822, PMID 22673903, PMID 15489334, PMID 15632090